. (ModelSEED/MicrobiomeNotebooks): Phenylalanine metabolism
Organism: Lachnospira eligens ATCC 27750
4 reactions and 16 genes.
The model file names no subsystems; reactions are grouped by the subsystem or pathway that their identifiers have in BiGG, VMH, KEGG or MetaCyc, so a group may be only a fragment of its pathway.

1. acetaldehyde:NAD+ oxidoreductase (CoA-acetylating) (rxn00171_c0), EC 1.2.1.10
   NAD + CoA + Acetaldehyde ⇌ NADH + Acetyl-CoA + H+  (cytosol)
   Genes: OIBLLI_07380 or OIBLLI_00005 or OIBLLI_05225 or OIBLLI_07380

2. (S)-3-hydroxyacyl-CoA:NAD+ oxidoreductase (rxn04750_c0), EC 1.1.1.157, 1.1.1.35
   NAD + 4 H+ + (3S)-3-Hydroxyadipyl-CoA ⇌ NADH + 3-Oxoadipyl-CoA  (cytosol)
   Genes: OIBLLI_09310

3. 4-hydroxy-2-oxopentanoate pyruvate-lyase (acetaldehyde-forming) (rxn00540_c0), EC 4.1.3.39
   Pyruvate + Acetaldehyde ⇌ 4-Hydroxy-2-oxovalerate  (cytosol)
   Genes: OIBLLI_08070

4. L-Phenylalanine:2-oxoglutarate aminotransferase (rxn00493_c0), EC 2.6.1.1, 2.6.1.5, 2.6.1.57
   2-Oxoglutarate + L-Phenylalanine ⇌ L-Glutamate + Phenylpyruvate  (cytosol)
   Genes: OIBLLI_01160 or OIBLLI_01850 or OIBLLI_04250 or OIBLLI_06750 or OIBLLI_08320 or OIBLLI_10220 or OIBLLI_10345 or OIBLLI_11275 or OIBLLI_12495 or OIBLLI_04250 or OIBLLI_08320 or OIBLLI_04245 or OIBLLI_11495

Genes: OIBLLI_07380, OIBLLI_00005, OIBLLI_05225, OIBLLI_09310, OIBLLI_08070, OIBLLI_01160, OIBLLI_01850, OIBLLI_04250, OIBLLI_06750, OIBLLI_08320, OIBLLI_10220, OIBLLI_10345, OIBLLI_11275, OIBLLI_12495, OIBLLI_04245, OIBLLI_11495